AGORA2 Erysipelotrichaceae nov ERR1204057: Fatty acid synthesis
Organism: Erysipelotrichaceae nov ERR1204057
101 reactions and 14 genes.

1. 10-methyl-undecanoyl-ACPmalonyl-[acyl-carrier-protein] C-acyltransferase (decarboxylating) (3OAS10M11), EC 2.3.1.41
   10-methyl-undecanoyl-ACP + H+ + Malonyl-[acyl-carrier protein] -> 12-methyl-3-oxo-tridecanoyl-ACP + acyl carrier protein + CO2  (cytosol)
   Genes: ERR1204057.contigs.RAST.CDS.1648 and ERR1204057.contigs.RAST.CDS.1653

2. 12-methyl-3-oxo-tridecanoyl-ACPNADP+ oxidoreductase (3OAR12M13), EC 1.1.1.100
   12-methyl-3-oxo-tridecanoyl-ACP + H+ + NADPH <-> 12-methyl-3-hydroxy-tridecanoyl-ACP + NADP+  (cytosol)
   Genes: ERR1204057.contigs.RAST.CDS.1244 or ERR1204057.contigs.RAST.CDS.1460 or ERR1204057.contigs.RAST.CDS.1513 or ERR1204057.contigs.RAST.CDS.2852 or ERR1204057.contigs.RAST.CDS.1933 or ERR1204057.contigs.RAST.CDS.1308 or ERR1204057.contigs.RAST.CDS.2241 or ERR1204057.contigs.RAST.CDS.1652 or ERR1204057.contigs.RAST.CDS.840 or ERR1204057.contigs.RAST.CDS.2359 or ERR1204057.contigs.RAST.CDS.1859

3. 12-methyl-tridecanoyl-ACPmalonyl-[acyl-carrier-protein] C-acyltransferase (decarboxylating) (3OAS12M13), EC 2.3.1.41
   12-methyl-tridecanoyl-ACP + H+ + Malonyl-[acyl-carrier protein] -> 14-methyl-3-oxo-pentadecanoyl-ACP + acyl carrier protein + CO2  (cytosol)
   Genes: ERR1204057.contigs.RAST.CDS.1653 and ERR1204057.contigs.RAST.CDS.1648

4. 14-methyl-3-oxo-pentadecanoyl-ACPNADP+ oxidoreductase (3OAR14M15), EC 1.1.1.100
   14-methyl-3-oxo-pentadecanoyl-ACP + H+ + NADPH <-> 14-methyl-3-hydroxy-pentadecanoyl-ACP + NADP+  (cytosol)
   Genes: ERR1204057.contigs.RAST.CDS.1244 or ERR1204057.contigs.RAST.CDS.1460 or ERR1204057.contigs.RAST.CDS.1513 or ERR1204057.contigs.RAST.CDS.2852 or ERR1204057.contigs.RAST.CDS.1933 or ERR1204057.contigs.RAST.CDS.1652 or ERR1204057.contigs.RAST.CDS.2241 or ERR1204057.contigs.RAST.CDS.1308 or ERR1204057.contigs.RAST.CDS.840 or ERR1204057.contigs.RAST.CDS.2359 or ERR1204057.contigs.RAST.CDS.1859

5. 2-methylpropionyl-ACPmalonyl-[acyl-carrier-protein] C-acyltransferase (decarboxylating) (3OAS2M3), EC 2.3.1.41
   2-methylpropionyl-ACP,isobutyryl-ACP + H+ + Malonyl-[acyl-carrier protein] -> 4-methyl-3-oxo-pentanoyl-ACP + acyl carrier protein + CO2  (cytosol)
   Genes: ERR1204057.contigs.RAST.CDS.1653 and ERR1204057.contigs.RAST.CDS.1648

6. 4-methyl-3-oxo-pentanoyl-ACPNADP+ oxidoreductase (3OAR4M5), EC 1.1.1.100
   4-methyl-3-oxo-pentanoyl-ACP + H+ + NADPH <-> 4-methyl-3-hydroxy-pentanoyl-ACP + NADP+  (cytosol)
   Genes: ERR1204057.contigs.RAST.CDS.1652 or ERR1204057.contigs.RAST.CDS.2241 or ERR1204057.contigs.RAST.CDS.1308 or ERR1204057.contigs.RAST.CDS.840 or ERR1204057.contigs.RAST.CDS.1859 or ERR1204057.contigs.RAST.CDS.2359 or ERR1204057.contigs.RAST.CDS.1460 or ERR1204057.contigs.RAST.CDS.1513 or ERR1204057.contigs.RAST.CDS.1244 or ERR1204057.contigs.RAST.CDS.1933 or ERR1204057.contigs.RAST.CDS.2852

7. 3-methylbutanoyl-ACPmalonyl-[acyl-carrier-protein] C-acyltransferase (decarboxylating) (3OAS3M4), EC 2.3.1.41
   3-methylbutanoyl-ACP,isovaleryl-ACP + H+ + Malonyl-[acyl-carrier protein] -> 5-methyl-3-oxo-hexanoyl-ACP + acyl carrier protein + CO2  (cytosol)
   Genes: ERR1204057.contigs.RAST.CDS.1648 and ERR1204057.contigs.RAST.CDS.1653

8. 5-methyl-3-oxo-hexanoyl-ACPNADP+ oxidoreductase (3OAR5M6), EC 1.1.1.100
   5-methyl-3-oxo-hexanoyl-ACP + H+ + NADPH <-> 5-methyl-3-hydroxy-hexanoyl-ACP + NADP+  (cytosol)
   Genes: ERR1204057.contigs.RAST.CDS.2241 or ERR1204057.contigs.RAST.CDS.1308 or ERR1204057.contigs.RAST.CDS.1652 or ERR1204057.contigs.RAST.CDS.840 or ERR1204057.contigs.RAST.CDS.1859 or ERR1204057.contigs.RAST.CDS.2359 or ERR1204057.contigs.RAST.CDS.1460 or ERR1204057.contigs.RAST.CDS.1513 or ERR1204057.contigs.RAST.CDS.1244 or ERR1204057.contigs.RAST.CDS.1933 or ERR1204057.contigs.RAST.CDS.2852

9. 5-methyl-3-hydroxy-hexanoyl-ACP hydro-lyase (3HAD5M6), EC 4.2.1.59
   5-methyl-3-hydroxy-hexanoyl-ACP -> 5-methyl-trans-hex-2-enoyl-ACP + H2O  (cytosol)

10. 5mthex2eACP[c][e]:nad[c]P+ oxidoreductase (A-specific) (EAR5M6), EC 1.3.1.10
   5-methyl-trans-hex-2-enoyl-ACP + H+ + NADPH -> 5-methyl-hexanoyl-ACP + NADP+  (cytosol)

11. 5-methyl-hexanoyl-ACPmalonyl-[acyl-carrier-protein] C-acyltransferase (decarboxylating) (3OAS5M6), EC 2.3.1.41
   5-methyl-hexanoyl-ACP + H+ + Malonyl-[acyl-carrier protein] -> 7-methyl-3-oxo-octanoyl-ACP + acyl carrier protein + CO2  (cytosol)
   Genes: ERR1204057.contigs.RAST.CDS.1653 and ERR1204057.contigs.RAST.CDS.1648

12. 7-methyl-3-oxo-octanoyl-ACPNADP+ oxidoreductase (3OAR7M8), EC 1.1.1.100
   7-methyl-3-oxo-octanoyl-ACP + H+ + NADPH <-> 7-methyl-3-hydroxy-octanoyl-ACP + NADP+  (cytosol)
   Genes: ERR1204057.contigs.RAST.CDS.2359 or ERR1204057.contigs.RAST.CDS.1859 or ERR1204057.contigs.RAST.CDS.840 or ERR1204057.contigs.RAST.CDS.2241 or ERR1204057.contigs.RAST.CDS.1308 or ERR1204057.contigs.RAST.CDS.1652 or ERR1204057.contigs.RAST.CDS.1933 or ERR1204057.contigs.RAST.CDS.2852 or ERR1204057.contigs.RAST.CDS.1513 or ERR1204057.contigs.RAST.CDS.1460 or ERR1204057.contigs.RAST.CDS.1244

13. 7-methyl-3-hydroxy-octanoyl-ACP hydro-lyase (3HAD7M8), EC 4.2.1.59
   7-methyl-3-hydroxy-octanoyl-ACP -> 7-methyl-trans-oct-2-enoyl-ACP + H2O  (cytosol)

14. 7mtoct2eACP[c][e]:nad[c]P+ oxidoreductase (A-specific) (EAR7M8), EC 1.3.1.10
   7-methyl-trans-oct-2-enoyl-ACP + H+ + NADPH -> 7-methyl-octanoyl-ACP + NADP+  (cytosol)

15. 7-methyl-octanoyl-ACPmalonyl-[acyl-carrier-protein] C-acyltransferase (decarboxylating) (3OAS7M8), EC 2.3.1.41
   7-methyl-octanoyl-ACP + H+ + Malonyl-[acyl-carrier protein] -> 9-methyl-3-oxo-decanoyl-ACP + acyl carrier protein + CO2  (cytosol)
   Genes: ERR1204057.contigs.RAST.CDS.1648 and ERR1204057.contigs.RAST.CDS.1653

16. 9-methyl-3-oxo-decanoyl-ACPNADP+ oxidoreductase (3OAR9M10), EC 1.1.1.100
   9-methyl-3-oxo-decanoyl-ACP + H+ + NADPH <-> 9-methyl-3-hydroxy-decanoyl-ACP + NADP+  (cytosol)
   Genes: ERR1204057.contigs.RAST.CDS.1308 or ERR1204057.contigs.RAST.CDS.2241 or ERR1204057.contigs.RAST.CDS.1652 or ERR1204057.contigs.RAST.CDS.840 or ERR1204057.contigs.RAST.CDS.2359 or ERR1204057.contigs.RAST.CDS.1859 or ERR1204057.contigs.RAST.CDS.1244 or ERR1204057.contigs.RAST.CDS.1460 or ERR1204057.contigs.RAST.CDS.1513 or ERR1204057.contigs.RAST.CDS.2852 or ERR1204057.contigs.RAST.CDS.1933

17. 9-methyl-3-hydroxy-decanoyl-ACP hydro-lyase (3HAD9M10), EC 4.2.1.59
   9-methyl-3-hydroxy-decanoyl-ACP -> 9-methyl-trans-dec-2-enoyl-ACP + H2O  (cytosol)

18. 9mtdec2eACP[c][e]:nad[c]P+ oxidoreductase (A-specific (EAR9M10), EC 1.3.1.10
   9-methyl-trans-dec-2-enoyl-ACP + H+ + NADPH -> 9-methyl-decanoyl-ACP + NADP+  (cytosol)

19. 9-methyl-decanoyl-ACPmalonyl-[acyl-carrier-protein] C-acyltransferase (decarboxylating) (3OAS9M10), EC 2.3.1.41
   9-methyl-decanoyl-ACP + H+ + Malonyl-[acyl-carrier protein] -> 11-methyl-3-oxo-dodecanoyl-ACP + acyl carrier protein + CO2  (cytosol)
   Genes: ERR1204057.contigs.RAST.CDS.1648 and ERR1204057.contigs.RAST.CDS.1653

20. 11-methyl-3-oxo-dodecanoyl-ACPNADP+ oxidoreductase (3OAR11M12), EC 1.1.1.100
   11-methyl-3-oxo-dodecanoyl-ACP + H+ + NADPH <-> 11-methyl-3-hydroxy-dodecanoyl-ACP + NADP+  (cytosol)
   Genes: ERR1204057.contigs.RAST.CDS.1652 or ERR1204057.contigs.RAST.CDS.2241 or ERR1204057.contigs.RAST.CDS.1308 or ERR1204057.contigs.RAST.CDS.840 or ERR1204057.contigs.RAST.CDS.2359 or ERR1204057.contigs.RAST.CDS.1859 or ERR1204057.contigs.RAST.CDS.1460 or ERR1204057.contigs.RAST.CDS.1513 or ERR1204057.contigs.RAST.CDS.1244 or ERR1204057.contigs.RAST.CDS.1933 or ERR1204057.contigs.RAST.CDS.2852

21. 11-methyl-3-hydroxy-dodecanoyl-ACP hydro-lyase (3HAD11M12), EC 4.2.1.59
   11-methyl-3-hydroxy-dodecanoyl-ACP -> 11-methyl-trans-dodec-2-enoyl-ACP + H2O  (cytosol)

22. 11-methyl-trans-dodec-2-enoyl-ACPNAD+ oxidoreductase (A-specific) (EAR11M12x), EC 1.3.1.9
   11-methyl-trans-dodec-2-enoyl-ACP + H+ + NADH -> 11-methyl-dodecanoyl-ACP + NAD+  (cytosol)

23. 11-methyl-dodecanoyl-ACPmalonyl-[acyl-carrier-protein] C-acyltransferase (decarboxylating) (3OAS11M12), EC 2.3.1.41
   11-methyl-dodecanoyl-ACP + H+ + Malonyl-[acyl-carrier protein] -> 13-methyl-3-oxo-tetra-decanoyl-ACP + acyl carrier protein + CO2  (cytosol)
   Genes: ERR1204057.contigs.RAST.CDS.1648 and ERR1204057.contigs.RAST.CDS.1653

24. 13-methyl-3-oxo-tetra-decanoyl-ACPNADP+ oxidoreductase (3OAR13M14), EC 1.1.1.100
   13-methyl-3-oxo-tetra-decanoyl-ACP + H+ + NADPH <-> 13-methyl-3-hydroxy-tetra-decanoyl-ACP + NADP+  (cytosol)
   Genes: ERR1204057.contigs.RAST.CDS.1244 or ERR1204057.contigs.RAST.CDS.1513 or ERR1204057.contigs.RAST.CDS.1460 or ERR1204057.contigs.RAST.CDS.2852 or ERR1204057.contigs.RAST.CDS.1933 or ERR1204057.contigs.RAST.CDS.2241 or ERR1204057.contigs.RAST.CDS.1308 or ERR1204057.contigs.RAST.CDS.1652 or ERR1204057.contigs.RAST.CDS.1859 or ERR1204057.contigs.RAST.CDS.2359 or ERR1204057.contigs.RAST.CDS.840

25. 13-methyl-3-hydroxy-tetra-decanoyl-ACP hydro-lyase (3HAD13M14), EC 4.2.1.59
   13-methyl-3-hydroxy-tetra-decanoyl-ACP -> 13-methyl-trans-tetra-dec-2-enoyl-ACP + H2O  (cytosol)

26. 13-methyl-trans-tetra-dec-2-enoyl-ACPNAD+ oxidoreductase (A-specific) (EAR13M14x), EC 1.3.1.9
   13-methyl-trans-tetra-dec-2-enoyl-ACP + H+ + NADH -> 13-methyl-tetra-decanoyl-ACP + NAD+  (cytosol)

27. 13-methyl-tetra-decanoyl-ACPmalonyl-[acyl-carrier-protein] C-acyltransferase (decarboxylating) (3OAS13M14), EC 2.3.1.41
   13-methyl-tetra-decanoyl-ACP + H+ + Malonyl-[acyl-carrier protein] -> 15-methyl-3-oxo-hexa-decanoyl-ACP + acyl carrier protein + CO2  (cytosol)
   Genes: ERR1204057.contigs.RAST.CDS.1648 and ERR1204057.contigs.RAST.CDS.1653

28. 15-methyl-3-oxo-hexa-decanoyl-ACPNADP+ oxidoreductase (3OAR15M16), EC 1.1.1.100
   15-methyl-3-oxo-hexa-decanoyl-ACP + H+ + NADPH <-> 15-methyl-3-hydroxy-hexa-decanoyl-ACP + NADP+  (cytosol)
   Genes: ERR1204057.contigs.RAST.CDS.2241 or ERR1204057.contigs.RAST.CDS.1308 or ERR1204057.contigs.RAST.CDS.1652 or ERR1204057.contigs.RAST.CDS.840 or ERR1204057.contigs.RAST.CDS.1859 or ERR1204057.contigs.RAST.CDS.2359 or ERR1204057.contigs.RAST.CDS.1244 or ERR1204057.contigs.RAST.CDS.1460 or ERR1204057.contigs.RAST.CDS.1513 or ERR1204057.contigs.RAST.CDS.2852 or ERR1204057.contigs.RAST.CDS.1933

29. 15-methyl-3-hydroxy-hexa-decanoyl-ACP hydro-lyase (3HAD15M16), EC 4.2.1.59
   15-methyl-3-hydroxy-hexa-decanoyl-ACP -> 15-methyl-trans-hexa-dec-2-enoyl-ACP + H2O  (cytosol)

30. 15mtpalm2eACP[c][e]:nad[c]P+ oxidoreductase (A-specific) (EAR15M16), EC 1.3.1.10
   15-methyl-trans-hexa-dec-2-enoyl-ACP + H+ + NADPH -> 15-methyl-hexa-decanoyl-ACP + NADP+  (cytosol)

31. 4-methyl-3-oxo-hexanoyl-ACPmalonyl-[acyl-carrier-protein] C-acyltransferase (decarboxylating) (3OAS4M3O6), EC 2.3.1.41
   2-methylbutanoyl-ACP,2-methylbutyryl-ACP + H+ + Malonyl-[acyl-carrier protein] -> 4-methyl-3-oxo-hexanoyl-ACP + acyl carrier protein + CO2  (cytosol)
   Genes: ERR1204057.contigs.RAST.CDS.1648 and ERR1204057.contigs.RAST.CDS.1653

32. 4-methyl-3-oxo-hexanoyl-ACPNADP+ oxidoreductase (3OAR4M6), EC 1.1.1.100
   4-methyl-3-oxo-hexanoyl-ACP + H+ + NADPH <-> 4-methyl-3-hydroxy-hexanoyl-ACP + NADP+  (cytosol)
   Genes: ERR1204057.contigs.RAST.CDS.2241 or ERR1204057.contigs.RAST.CDS.1652 or ERR1204057.contigs.RAST.CDS.1308 or ERR1204057.contigs.RAST.CDS.2359 or ERR1204057.contigs.RAST.CDS.1859 or ERR1204057.contigs.RAST.CDS.840 or ERR1204057.contigs.RAST.CDS.1244 or ERR1204057.contigs.RAST.CDS.1513 or ERR1204057.contigs.RAST.CDS.1460 or ERR1204057.contigs.RAST.CDS.2852 or ERR1204057.contigs.RAST.CDS.1933

33. 4-methyl-3-hydroxy-hexanoyl-ACP hydro-lyase (3HAD4M6), EC 4.2.1.59
   4-methyl-3-hydroxy-hexanoyl-ACP -> 4-methyl-trans-hex-2-enoyl-ACP + H2O  (cytosol)

34. 4-methyl-trans-hex-2-enoyl-ACPNAD+ oxidoreductase (A-specific) (EAR4M6x), EC 1.3.1.9
   4-methyl-trans-hex-2-enoyl-ACP + H+ + NADH -> 4-methyl-hexanoyl-ACP + NAD+  (cytosol)

35. 4-methyl-hexanoyl-ACPmalonyl-[acyl-carrier-protein] C-acyltransferase (decarboxylating) (3OAS4M6), EC 2.3.1.41
   4-methyl-hexanoyl-ACP + H+ + Malonyl-[acyl-carrier protein] -> 6-methyl-3-oxo-octanoyl-ACP + acyl carrier protein + CO2  (cytosol)
   Genes: ERR1204057.contigs.RAST.CDS.1653 and ERR1204057.contigs.RAST.CDS.1648

36. 6-methyl-3-oxo-octanoyl-ACPNADP+ oxidoreductase (3OAR6M8), EC 1.1.1.100
   6-methyl-3-oxo-octanoyl-ACP + H+ + NADPH <-> 6-methyl-3-hydroxy-octanoyl-ACP + NADP+  (cytosol)
   Genes: ERR1204057.contigs.RAST.CDS.1933 or ERR1204057.contigs.RAST.CDS.2852 or ERR1204057.contigs.RAST.CDS.1513 or ERR1204057.contigs.RAST.CDS.1460 or ERR1204057.contigs.RAST.CDS.1244 or ERR1204057.contigs.RAST.CDS.1859 or ERR1204057.contigs.RAST.CDS.2359 or ERR1204057.contigs.RAST.CDS.840 or ERR1204057.contigs.RAST.CDS.2241 or ERR1204057.contigs.RAST.CDS.1308 or ERR1204057.contigs.RAST.CDS.1652

37. 6-methyl-3-hydroxy-octanoyl-ACP hydro-lyase (3HAD6M8), EC 4.2.1.59
   6-methyl-3-hydroxy-octanoyl-ACP -> 6-methyl-trans-oct-2-enoyl-ACP + H2O  (cytosol)

38. 6-methyl-trans-oct-2-enoyl-ACPNAD+ oxidoreductase (A-specific) (EAR6M8x), EC 1.3.1.9
   6-methyl-trans-oct-2-enoyl-ACP + H+ + NADH -> 6-methyl-octanoyl-ACP + NAD+  (cytosol)

39. 6-methyl-octanoyl-ACPmalonyl-[acyl-carrier-protein] C-acyltransferase (decarboxylating) (3OAS6M8), EC 2.3.1.41
   6-methyl-octanoyl-ACP + H+ + Malonyl-[acyl-carrier protein] -> 8-methyl-3-oxo-decanoyl-ACP + acyl carrier protein + CO2  (cytosol)
   Genes: ERR1204057.contigs.RAST.CDS.1653 and ERR1204057.contigs.RAST.CDS.1648

40. 8-methyl-3-oxo-decanoyl-ACPNADP+ oxidoreductase (3OAR8M10), EC 1.1.1.100
   8-methyl-3-oxo-decanoyl-ACP + H+ + NADPH <-> 8-methyl-3-hydroxy-decanoyl-ACP + NADP+  (cytosol)
   Genes: ERR1204057.contigs.RAST.CDS.2359 or ERR1204057.contigs.RAST.CDS.1859 or ERR1204057.contigs.RAST.CDS.840 or ERR1204057.contigs.RAST.CDS.2241 or ERR1204057.contigs.RAST.CDS.1652 or ERR1204057.contigs.RAST.CDS.1308 or ERR1204057.contigs.RAST.CDS.1933 or ERR1204057.contigs.RAST.CDS.2852 or ERR1204057.contigs.RAST.CDS.1513 or ERR1204057.contigs.RAST.CDS.1460 or ERR1204057.contigs.RAST.CDS.1244

41. 8-methyl-3-hydroxy-decanoyl-ACP hydro-lyase (3HAD8M10), EC 4.2.1.59
   8-methyl-3-hydroxy-decanoyl-ACP -> 8-methyl-trans-dec-2-enoyl-ACP + H2O  (cytosol)

42. 8-methyl-trans-dec-2-enoyl-ACPNAD+ oxidoreductase (A-specific) (EAR8M10x), EC 1.3.1.9
   8-methyl-trans-dec-2-enoyl-ACP + H+ + NADH -> 8-methyl-decanoyl-ACP + NAD+  (cytosol)

43. 8-methyl-decanoyl-ACPmalonyl-[acyl-carrier-protein] C-acyltransferase (decarboxylating) (3OAS8M10), EC 2.3.1.41
   8-methyl-decanoyl-ACP + H+ + Malonyl-[acyl-carrier protein] -> 10-methyl-3-oxo-dodecanoyl-ACP + acyl carrier protein + CO2  (cytosol)
   Genes: ERR1204057.contigs.RAST.CDS.1648 and ERR1204057.contigs.RAST.CDS.1653

44. 10-methyl-3-oxo-dodecanoyl-ACPNADP+ oxidoreductase (3OAR10M12), EC 1.1.1.100
   10-methyl-3-oxo-dodecanoyl-ACP + H+ + NADPH <-> 10-methyl-3-hydroxy-dodecanoyl-ACP + NADP+  (cytosol)
   Genes: ERR1204057.contigs.RAST.CDS.2241 or ERR1204057.contigs.RAST.CDS.1308 or ERR1204057.contigs.RAST.CDS.1652 or ERR1204057.contigs.RAST.CDS.2359 or ERR1204057.contigs.RAST.CDS.1859 or ERR1204057.contigs.RAST.CDS.840 or ERR1204057.contigs.RAST.CDS.1513 or ERR1204057.contigs.RAST.CDS.1460 or ERR1204057.contigs.RAST.CDS.1244 or ERR1204057.contigs.RAST.CDS.1933 or ERR1204057.contigs.RAST.CDS.2852

45. 10-methyl-3-hydroxy-dodecanoyl-ACP hydro-lyase (3HAD10M12), EC 4.2.1.59
   10-methyl-3-hydroxy-dodecanoyl-ACP -> 10-methyl-trans-dodec-2-enoyl-ACP + H2O  (cytosol)

46. 10-methyl-trans-dodec-2-enoyl-ACPNAD+ oxidoreductase (A-specific) (EAR10M12x), EC 1.3.1.9
   10-methyl-trans-dodec-2-enoyl-ACP + H+ + NADH -> 10-methyl-dodecanoyl-ACP + NAD+  (cytosol)

47. 10-methyl-dodecanoyl-ACPmalonyl-[acyl-carrier-protein] C-acyltransferase (decarboxylating) (3OAS10M12), EC 2.3.1.41
   10-methyl-dodecanoyl-ACP + H+ + Malonyl-[acyl-carrier protein] -> 12-methyl-3-oxo-tetra-decanoyl-ACP + acyl carrier protein + CO2  (cytosol)
   Genes: ERR1204057.contigs.RAST.CDS.1648 and ERR1204057.contigs.RAST.CDS.1653

48. 12-methyl-3-oxo-tetra-decanoyl-ACPNADP+ oxidoreductase (3OAR12M14), EC 1.1.1.100
   12-methyl-3-oxo-tetra-decanoyl-ACP + H+ + NADPH <-> 12-methyl-3-hydroxy-tetra-decanoyl-ACP + NADP+  (cytosol)
   Genes: ERR1204057.contigs.RAST.CDS.1460 or ERR1204057.contigs.RAST.CDS.1513 or ERR1204057.contigs.RAST.CDS.1244 or ERR1204057.contigs.RAST.CDS.1933 or ERR1204057.contigs.RAST.CDS.2852 or ERR1204057.contigs.RAST.CDS.2241 or ERR1204057.contigs.RAST.CDS.1308 or ERR1204057.contigs.RAST.CDS.1652 or ERR1204057.contigs.RAST.CDS.840 or ERR1204057.contigs.RAST.CDS.1859 or ERR1204057.contigs.RAST.CDS.2359

49. 12-methyl-3-hydroxy-tetra-decanoyl-ACP hydro-lyase (3HAD12M14), EC 4.2.1.59
   12-methyl-3-hydroxy-tetra-decanoyl-ACP -> 12-methyl-trans-tetra-dec-2-enoyl-ACP + H2O  (cytosol)

50. 12-methyl-trans-tetra-dec-2-enoyl-ACPNAD+ oxidoreductase (A-specific) (EAR12M14x), EC 1.3.1.9
   12-methyl-trans-tetra-dec-2-enoyl-ACP + H+ + NADH -> 12-methyl-tetra-decanoyl-ACP + NAD+  (cytosol)

51. 12-methyl-tetra-decanoyl-ACPmalonyl-[acyl-carrier-protein] C-acyltransferase (decarboxylating) (3OAS12M14), EC 2.3.1.41
   12-methyl-tetra-decanoyl-ACP + H+ + Malonyl-[acyl-carrier protein] -> 14-methyl-3-oxo-hexa-decanoyl-ACP + acyl carrier protein + CO2  (cytosol)
   Genes: ERR1204057.contigs.RAST.CDS.1653 and ERR1204057.contigs.RAST.CDS.1648

52. 14-methyl-3-oxo-hexa-decanoyl-ACPNADP+ oxidoreductase (3OAR14M16), EC 1.1.1.100
   14-methyl-3-oxo-hexa-decanoyl-ACP + H+ + NADPH <-> 14-methyl-3-hydroxy-hexa-decanoyl-ACP + NADP+  (cytosol)
   Genes: ERR1204057.contigs.RAST.CDS.2359 or ERR1204057.contigs.RAST.CDS.1859 or ERR1204057.contigs.RAST.CDS.840 or ERR1204057.contigs.RAST.CDS.2241 or ERR1204057.contigs.RAST.CDS.1652 or ERR1204057.contigs.RAST.CDS.1308 or ERR1204057.contigs.RAST.CDS.1933 or ERR1204057.contigs.RAST.CDS.2852 or ERR1204057.contigs.RAST.CDS.1513 or ERR1204057.contigs.RAST.CDS.1460 or ERR1204057.contigs.RAST.CDS.1244

53. 14-methyl-3-hydroxy-hexa-decanoyl-ACP hydro-lyase (3HAD14M16), EC 4.2.1.59
   14-methyl-3-hydroxy-hexa-decanoyl-ACP -> 14-methyl-trans-hexa-dec-2-enoyl-ACP + H2O  (cytosol)

54. 14-methyl-trans-hexa-dec-2-enoyl-ACPNAD+ oxidoreductase (A-specific) (EAR14M16x), EC 1.3.1.9
   14-methyl-trans-hexa-dec-2-enoyl-ACP + H+ + NADH -> 14-methyl-hexa-decanoyl-ACP + NAD+  (cytosol)

55. 4-methyl-pentanoyl-ACPmalonyl-[acyl-carrier-protein] C-acyltransferase (decarboxylating) (3OAS4M5), EC 2.3.1.41
   4-methyl-pentanoyl-ACP + H+ + Malonyl-[acyl-carrier protein] -> 6-methyl-3-oxo-heptanoyl-ACP + acyl carrier protein + CO2  (cytosol)
   Genes: ERR1204057.contigs.RAST.CDS.1653 and ERR1204057.contigs.RAST.CDS.1648

56. 6-methyl-3-oxo-heptanoyl-ACPNADP+ oxidoreductase (3OAR6M7), EC 1.1.1.100
   6-methyl-3-oxo-heptanoyl-ACP + H+ + NADPH <-> 6-methyl-3-hydroxy-heptanoyl-ACP + NADP+  (cytosol)
   Genes: ERR1204057.contigs.RAST.CDS.1859 or ERR1204057.contigs.RAST.CDS.2359 or ERR1204057.contigs.RAST.CDS.840 or ERR1204057.contigs.RAST.CDS.1652 or ERR1204057.contigs.RAST.CDS.2241 or ERR1204057.contigs.RAST.CDS.1308 or ERR1204057.contigs.RAST.CDS.2852 or ERR1204057.contigs.RAST.CDS.1933 or ERR1204057.contigs.RAST.CDS.1244 or ERR1204057.contigs.RAST.CDS.1513 or ERR1204057.contigs.RAST.CDS.1460

57. 6-methyl-heptanoyl-ACPmalonyl-[acyl-carrier-protein] C-acyltransferase (decarboxylating) (3OAS6M7), EC 2.3.1.41
   6-methyl-heptanoyl-ACP + H+ + Malonyl-[acyl-carrier protein] -> 8-methyl-3-oxo-nonanoyl-ACP + acyl carrier protein + CO2  (cytosol)
   Genes: ERR1204057.contigs.RAST.CDS.1653 and ERR1204057.contigs.RAST.CDS.1648

58. 8-methyl-3-oxo-nonanoyl-ACPNADP+ oxidoreductase (3OAR8M9), EC 1.1.1.100
   8-methyl-3-oxo-nonanoyl-ACP + H+ + NADPH <-> 8-methyl-3-hydroxy-nonanoyl-ACP + NADP+  (cytosol)
   Genes: ERR1204057.contigs.RAST.CDS.2241 or ERR1204057.contigs.RAST.CDS.1308 or ERR1204057.contigs.RAST.CDS.1652 or ERR1204057.contigs.RAST.CDS.840 or ERR1204057.contigs.RAST.CDS.2359 or ERR1204057.contigs.RAST.CDS.1859 or ERR1204057.contigs.RAST.CDS.1460 or ERR1204057.contigs.RAST.CDS.1513 or ERR1204057.contigs.RAST.CDS.1244 or ERR1204057.contigs.RAST.CDS.1933 or ERR1204057.contigs.RAST.CDS.2852

59. 8-methyl-nonanoyl-ACPmalonyl-[acyl-carrier-protein] C-acyltransferase (decarboxylating) (3OAS8M9), EC 2.3.1.41
   8-methyl-nonanoyl-ACP + H+ + Malonyl-[acyl-carrier protein] -> 10-methyl-3-oxo-undecanoyl-ACP + acyl carrier protein + CO2  (cytosol)
   Genes: ERR1204057.contigs.RAST.CDS.1653 and ERR1204057.contigs.RAST.CDS.1648

60. 10-methyl-3-oxo-undecanoyl-ACPNADP+ oxidoreductase (3OAR10M11), EC 1.1.1.100
   10-methyl-3-oxo-undecanoyl-ACP + H+ + NADPH <-> 10-methyl-3-hydroxy-undecanoyl-ACP + NADP+  (cytosol)
   Genes: ERR1204057.contigs.RAST.CDS.1460 or ERR1204057.contigs.RAST.CDS.1513 or ERR1204057.contigs.RAST.CDS.1244 or ERR1204057.contigs.RAST.CDS.1933 or ERR1204057.contigs.RAST.CDS.2852 or ERR1204057.contigs.RAST.CDS.2241 or ERR1204057.contigs.RAST.CDS.1308 or ERR1204057.contigs.RAST.CDS.1652 or ERR1204057.contigs.RAST.CDS.840 or ERR1204057.contigs.RAST.CDS.2359 or ERR1204057.contigs.RAST.CDS.1859

61. 3-hydroxyacyl-CoA dehydrogenase (acetoacetyl-CoA) (HACD1), EC 1.1.1.35
   Acetoacetyl-CoA + H+ + NADH <-> (S)-3-hydroxybutanoyl-CoA(4-) + NAD+  (cytosol)
   Genes: ERR1204057.contigs.RAST.CDS.1689 and unknown gene

62. 3-hydroxyacyl-CoA dehydrogenase (3-oxohexanoyl-CoA) (HACD2), EC 1.1.1.35
   3-Oxohexanoyl-CoA + H+ + NADH <-> (S)-3-Hydroxyhexanoyl-CoA + NAD+  (cytosol)
   Genes: ERR1204057.contigs.RAST.CDS.1689 and unknown gene

63. 3-hydroxyacyl-CoA dehydrogenase (3-oxooctanoyl-CoA) (HACD3), EC 1.1.1.35
   3-Oxooctanoyl-CoA + H+ + NADH <-> (S)-3-Hydroxyoctanoyl-CoA + NAD+  (cytosol)
   Genes: unknown gene and ERR1204057.contigs.RAST.CDS.1689

64. 3-hydroxyacyl-CoA dehydrogenase (3-oxodecanoyl-CoA) (HACD4), EC 1.1.1.35
   3-Oxodecanoyl-CoA + H+ + NADH <-> (S)-3-Hydroxydecanoyl-CoA + NAD+  (cytosol)
   Genes: ERR1204057.contigs.RAST.CDS.1689 and unknown gene

65. 3-hydroxyacyl-CoA dehydrogenase (3-oxododecanoyl-CoA) (HACD5), EC 1.1.1.35
   3-Oxododecanoyl-CoA + H+ + NADH <-> (S)-3-Hydroxydodecanoyl-CoA + NAD+  (cytosol)
   Genes: ERR1204057.contigs.RAST.CDS.1689 and unknown gene

66. 3-hydroxyacyl-CoA dehydrogenase (3-oxotetradecanoyl-CoA) (HACD6), EC 1.1.1.35
   3-Oxotetradecanoyl-CoA + H+ + NADH <-> (S)-3-Hydroxytetradecanoyl-CoA + NAD+  (cytosol)
   Genes: ERR1204057.contigs.RAST.CDS.1689 and unknown gene

67. 3-hydroxyacyl-CoA dehydrogenase (3-oxohexadecanoyl-CoA) (HACD7), EC 1.1.1.35
   3-oxopalmitoyl-CoA(4-) + H+ + NADH <-> (S)-3-Hydroxyhexadecanoyl-CoA + NAD+  (cytosol)
   Genes: ERR1204057.contigs.RAST.CDS.1689 and unknown gene

68. 3-hydroxyacyl-CoA dehydrogenase (2-Methylacetoacetyl-CoA) (HACD9), EC 1.1.1.35
   (2S,3S)-3-hydroxy-2-methylbutanoyl-CoA(4-) + NAD+ <-> 2-methylacetoacetyl-CoA(4-) + H+ + NADH  (cytosol)
   Genes: ERR1204057.contigs.RAST.CDS.1689 and unknown gene

69. 3-hydroxyadipyl-CoA dehydrogenase (NADH) (HADPCOADH3), EC 1.1.1.35
   (3S)-3-Hydroxyadipyl-CoA + NAD+ -> H+ + NADH + 3-Oxoadipyl-CoA  (cytosol)
   Genes: unknown gene and ERR1204057.contigs.RAST.CDS.1689

70. beta-ketoacyl-ACP synthase (KAS14), EC 2.3.1.41
   Acetyl-ACP + H+ + Malonyl-[acyl-carrier protein] -> acyl carrier protein + Acetoacetyl-ACP + CO2  (cytosol)
   Genes: ERR1204057.contigs.RAST.CDS.1653 and ERR1204057.contigs.RAST.CDS.1648

71. 3-oxoacyl-[acyl-carrier-protein] reductase (n-C4:0) (3OAR40), EC 1.1.1.100
   Acetoacetyl-ACP + H+ + NADPH <-> (3R)-3-Hydroxyacyl-[acyl-carrier protein] + NADP+  (cytosol)
   Genes: ERR1204057.contigs.RAST.CDS.1933 or ERR1204057.contigs.RAST.CDS.2852 or ERR1204057.contigs.RAST.CDS.1460 or ERR1204057.contigs.RAST.CDS.1513 or ERR1204057.contigs.RAST.CDS.1244 or ERR1204057.contigs.RAST.CDS.840 or ERR1204057.contigs.RAST.CDS.1859 or ERR1204057.contigs.RAST.CDS.2359 or ERR1204057.contigs.RAST.CDS.2241 or ERR1204057.contigs.RAST.CDS.1308 or ERR1204057.contigs.RAST.CDS.1652

72. 3-hydroxyacyl-[acyl-carrier-protein] dehydratase (n-C4:0) (3HAD40), EC 4.2.1.59
   (3R)-3-Hydroxyacyl-[acyl-carrier protein] -> But-2-enoyl-[acyl-carrier protein] + H2O  (cytosol)

73. enoyl-[acyl-carrier-protein] reductase (NADH) (n-C4:0) (EAR40x), EC 1.3.1.9
   But-2-enoyl-[acyl-carrier protein] + H+ + NADH -> Butyryl-ACP (n-C4:0ACP) + NAD+  (cytosol)

74. 3-oxoacyl-[acyl-carrier-protein] synthase (n-C6:0) (3OAS60), EC 2.3.1.41
   Butyryl-ACP (n-C4:0ACP) + H+ + Malonyl-[acyl-carrier protein] -> 3-Oxohexanoyl-[acyl-carrier protein] + acyl carrier protein + CO2  (cytosol)
   Genes: ERR1204057.contigs.RAST.CDS.1653 and ERR1204057.contigs.RAST.CDS.1648

75. 3-oxoacyl-[acyl-carrier-protein] reductase (n-C6:0) (3OAR60), EC 1.1.1.100
   3-Oxohexanoyl-[acyl-carrier protein] + H+ + NADPH <-> (R)-3-Hydroxyhexanoyl-[acyl-carrier protein] + NADP+  (cytosol)
   Genes: ERR1204057.contigs.RAST.CDS.2359 or ERR1204057.contigs.RAST.CDS.1859 or ERR1204057.contigs.RAST.CDS.840 or ERR1204057.contigs.RAST.CDS.1652 or ERR1204057.contigs.RAST.CDS.2241 or ERR1204057.contigs.RAST.CDS.1308 or ERR1204057.contigs.RAST.CDS.1933 or ERR1204057.contigs.RAST.CDS.2852 or ERR1204057.contigs.RAST.CDS.1513 or ERR1204057.contigs.RAST.CDS.1460 or ERR1204057.contigs.RAST.CDS.1244

76. 3-hydroxyacyl-[acyl-carrier-protein] dehydratase (n-C6:0) (3HAD60), EC 4.2.1.59
   (R)-3-Hydroxyhexanoyl-[acyl-carrier protein] -> H2O + trans-Hex-2-enoyl-[acyl-carrier protein]  (cytosol)

77. enoyl-[acyl-carrier-protein] reductase (NADH) (n-C6:0) (EAR60x), EC 1.3.1.9
   H+ + NADH + trans-Hex-2-enoyl-[acyl-carrier protein] -> Hexanoyl-ACP (n-C6:0ACP) + NAD+  (cytosol)

78. 3-oxoacyl-[acyl-carrier-protein] synthase (n-C8:0) (3OAS80), EC 2.3.1.41
   H+ + Hexanoyl-ACP (n-C6:0ACP) + Malonyl-[acyl-carrier protein] -> 3-Oxooctanoyl-[acyl-carrier protein] + acyl carrier protein + CO2  (cytosol)
   Genes: ERR1204057.contigs.RAST.CDS.1648 and ERR1204057.contigs.RAST.CDS.1653

79. 3-oxoacyl-[acyl-carrier-protein] reductase (n-C8:0) (3OAR80), EC 1.1.1.100
   3-Oxooctanoyl-[acyl-carrier protein] + H+ + NADPH <-> (R)-3-Hydroxyoctanoyl-[acyl-carrier protein] + NADP+  (cytosol)
   Genes: ERR1204057.contigs.RAST.CDS.1933 or ERR1204057.contigs.RAST.CDS.2852 or ERR1204057.contigs.RAST.CDS.1513 or ERR1204057.contigs.RAST.CDS.1460 or ERR1204057.contigs.RAST.CDS.1244 or ERR1204057.contigs.RAST.CDS.1859 or ERR1204057.contigs.RAST.CDS.2359 or ERR1204057.contigs.RAST.CDS.840 or ERR1204057.contigs.RAST.CDS.1308 or ERR1204057.contigs.RAST.CDS.2241 or ERR1204057.contigs.RAST.CDS.1652

80. 3-hydroxyacyl-[acyl-carrier-protein] dehydratase (n-C8:0) (3HAD80), EC 4.2.1.59
   (R)-3-Hydroxyoctanoyl-[acyl-carrier protein] -> H2O + trans-Oct-2-enoyl-[acyl-carrier protein]  (cytosol)

81. enoyl-[acyl-carrier-protein] reductase (NADH) (n-C8:0) (EAR80x), EC 1.3.1.9
   H+ + NADH + trans-Oct-2-enoyl-[acyl-carrier protein] -> NAD+ + Octanoyl-ACP (n-C8:0ACP)  (cytosol)

82. 3-oxoacyl-[acyl-carrier-protein] synthase (n-C10:0) (3OAS100), EC 2.3.1.41
   H+ + Malonyl-[acyl-carrier protein] + Octanoyl-ACP (n-C8:0ACP) -> 3-Oxodecanoyl-[acyl-carrier protein] + acyl carrier protein + CO2  (cytosol)
   Genes: ERR1204057.contigs.RAST.CDS.1648 and ERR1204057.contigs.RAST.CDS.1653

83. 3-oxoacyl-[acyl-carrier-protein] reductase (n-C10:0) (3OAR100), EC 1.1.1.100
   3-Oxodecanoyl-[acyl-carrier protein] + H+ + NADPH <-> (R)-3-Hydroxydecanoyl-[acyl-carrier protein] + NADP+  (cytosol)
   Genes: ERR1204057.contigs.RAST.CDS.1513 or ERR1204057.contigs.RAST.CDS.1460 or ERR1204057.contigs.RAST.CDS.1244 or ERR1204057.contigs.RAST.CDS.1933 or ERR1204057.contigs.RAST.CDS.2852 or ERR1204057.contigs.RAST.CDS.2241 or ERR1204057.contigs.RAST.CDS.1308 or ERR1204057.contigs.RAST.CDS.1652 or ERR1204057.contigs.RAST.CDS.2359 or ERR1204057.contigs.RAST.CDS.1859 or ERR1204057.contigs.RAST.CDS.840

84. 3-hydroxyacyl-[acyl-carrier-protein] dehydratase (n-C10:0) (3HAD100), EC 4.2.1.59
   (R)-3-Hydroxydecanoyl-[acyl-carrier protein] -> H2O + trans-Dec-2-enoyl-[acyl-carrier protein]  (cytosol)

85. enoyl-[acyl-carrier-protein] reductase (NADH) (n-C10:0) (EAR100x), EC 1.3.1.9
   H+ + NADH + trans-Dec-2-enoyl-[acyl-carrier protein] -> Decanoyl-ACP (n-C10:0ACP) + NAD+  (cytosol)

86. 3-oxoacyl-[acyl-carrier-protein] synthase (n-C12:0) (3OAS120), EC 2.3.1.41
   Decanoyl-ACP (n-C10:0ACP) + H+ + Malonyl-[acyl-carrier protein] -> 3-Oxododecanoyl-[acyl-carrier protein] + acyl carrier protein + CO2  (cytosol)
   Genes: ERR1204057.contigs.RAST.CDS.1653 and ERR1204057.contigs.RAST.CDS.1648

87. 3-oxoacyl-[acyl-carrier-protein] reductase (n-C12:0) (3OAR120), EC 1.1.1.100
   3-Oxododecanoyl-[acyl-carrier protein] + H+ + NADPH <-> (R)-3-Hydroxydodecanoyl-[acyl-carrier protein] + NADP+  (cytosol)
   Genes: ERR1204057.contigs.RAST.CDS.1244 or ERR1204057.contigs.RAST.CDS.1460 or ERR1204057.contigs.RAST.CDS.1513 or ERR1204057.contigs.RAST.CDS.2852 or ERR1204057.contigs.RAST.CDS.1933 or ERR1204057.contigs.RAST.CDS.1652 or ERR1204057.contigs.RAST.CDS.2241 or ERR1204057.contigs.RAST.CDS.1308 or ERR1204057.contigs.RAST.CDS.840 or ERR1204057.contigs.RAST.CDS.1859 or ERR1204057.contigs.RAST.CDS.2359

88. 3-hydroxyacyl-[acyl-carrier-protein] dehydratase (n-C12:0) (3HAD120), EC 4.2.1.59
   (R)-3-Hydroxydodecanoyl-[acyl-carrier protein] -> H2O + trans-Dodec-2-enoyl-[acyl-carrier protein]  (cytosol)

89. enoyl-[acyl-carrier-protein] reductase (NADH) (n-C12:0) (EAR120x), EC 1.3.1.9
   H+ + NADH + trans-Dodec-2-enoyl-[acyl-carrier protein] -> Dodecanoyl-ACP (n-C12:0ACP) + NAD+  (cytosol)

90. 3-oxoacyl-[acyl-carrier-protein] synthase (n-C14:0) (3OAS140), EC 2.3.1.41
   Dodecanoyl-ACP (n-C12:0ACP) + H+ + Malonyl-[acyl-carrier protein] -> 3-Oxotetradecanoyl-[acyl-carrier protein] + acyl carrier protein + CO2  (cytosol)
   Genes: ERR1204057.contigs.RAST.CDS.1653 and ERR1204057.contigs.RAST.CDS.1648

91. 3-oxoacyl-[acyl-carrier-protein] reductase (n-C14:0) (3OAR140), EC 1.1.1.100
   3-Oxotetradecanoyl-[acyl-carrier protein] + H+ + NADPH <-> (R)-3-Hydroxytetradecanoyl-[acyl-carrier protein] + NADP+  (cytosol)
   Genes: ERR1204057.contigs.RAST.CDS.2852 or ERR1204057.contigs.RAST.CDS.1933 or ERR1204057.contigs.RAST.CDS.1244 or ERR1204057.contigs.RAST.CDS.1513 or ERR1204057.contigs.RAST.CDS.1460 or ERR1204057.contigs.RAST.CDS.2359 or ERR1204057.contigs.RAST.CDS.1859 or ERR1204057.contigs.RAST.CDS.840 or ERR1204057.contigs.RAST.CDS.1308 or ERR1204057.contigs.RAST.CDS.2241 or ERR1204057.contigs.RAST.CDS.1652

92. 3-hydroxyacyl-[acyl-carrier-protein] dehydratase (n-C14:0) (3HAD140), EC 4.2.1.59
   (R)-3-Hydroxytetradecanoyl-[acyl-carrier protein] -> H2O + trans-Tetradec-2-enoyl-[acyl-carrier protein]  (cytosol)

93. enoyl-[acyl-carrier-protein] reductase (NADH) (n-C14:0) (EAR140x), EC 1.3.1.9
   H+ + NADH + trans-Tetradec-2-enoyl-[acyl-carrier protein] -> Myristoyl-ACP (n-C14:0ACP) + NAD+  (cytosol)

94. 3-oxoacyl-[acyl-carrier-protein] synthase (n-C16:0) (3OAS160), EC 2.3.1.41
   H+ + Malonyl-[acyl-carrier protein] + Myristoyl-ACP (n-C14:0ACP) -> 3-Oxohexadecanoyl-[acyl-carrier protein] + acyl carrier protein + CO2  (cytosol)
   Genes: ERR1204057.contigs.RAST.CDS.1653 and ERR1204057.contigs.RAST.CDS.1648

95. 3-oxoacyl-[acyl-carrier-protein] reductase (n-C16:0) (3OAR160), EC 1.1.1.100
   3-Oxohexadecanoyl-[acyl-carrier protein] + H+ + NADPH <-> R-3-hydroxypalmitoyl-[acyl-carrier protein] + NADP+  (cytosol)
   Genes: ERR1204057.contigs.RAST.CDS.2852 or ERR1204057.contigs.RAST.CDS.1933 or ERR1204057.contigs.RAST.CDS.1244 or ERR1204057.contigs.RAST.CDS.1513 or ERR1204057.contigs.RAST.CDS.1460 or ERR1204057.contigs.RAST.CDS.1859 or ERR1204057.contigs.RAST.CDS.2359 or ERR1204057.contigs.RAST.CDS.840 or ERR1204057.contigs.RAST.CDS.1652 or ERR1204057.contigs.RAST.CDS.2241 or ERR1204057.contigs.RAST.CDS.1308

96. 3-hydroxyacyl-[acyl-carrier-protein] dehydratase (n-C16:0) (3HAD160), EC 4.2.1.59
   R-3-hydroxypalmitoyl-[acyl-carrier protein] -> H2O + trans-Hexadec-2-enoyl-[acyl-carrier protein]  (cytosol)

97. enoyl-[acyl-carrier-protein] reductase (NADH) (n-C16:0) (EAR160x), EC 1.3.1.9
   H+ + NADH + trans-Hexadec-2-enoyl-[acyl-carrier protein] -> NAD+ + Palmitoyl-ACP (n-C16:0ACP)  (cytosol)

98. 3-oxoacyl-[acyl-carrier-protein] synthase (n-C18:0) (3OAS180), EC 2.3.1.41
   H+ + Malonyl-[acyl-carrier protein] + Palmitoyl-ACP (n-C16:0ACP) -> 3-Oxooctadecanoyl-[acyl-carrier protein] + acyl carrier protein + CO2  (cytosol)
   Genes: ERR1204057.contigs.RAST.CDS.1648 and ERR1204057.contigs.RAST.CDS.1653

99. 3-oxoacyl-[acyl-carrier-protein] reductase (n-C18:0) (3OAR180), EC 1.1.1.100
   3-Oxooctadecanoyl-[acyl-carrier protein] + H+ + NADPH <-> (R)-3-Hydroxyoctadecanoyl-[acyl-carrier protein] + NADP+  (cytosol)
   Genes: ERR1204057.contigs.RAST.CDS.2852 or ERR1204057.contigs.RAST.CDS.1933 or ERR1204057.contigs.RAST.CDS.1244 or ERR1204057.contigs.RAST.CDS.1460 or ERR1204057.contigs.RAST.CDS.1513 or ERR1204057.contigs.RAST.CDS.840 or ERR1204057.contigs.RAST.CDS.2359 or ERR1204057.contigs.RAST.CDS.1859 or ERR1204057.contigs.RAST.CDS.1308 or ERR1204057.contigs.RAST.CDS.2241 or ERR1204057.contigs.RAST.CDS.1652

100. 3-hydroxyacyl-[acyl-carrier-protein] dehydratase (n-C18:0) (3HAD180), EC 4.2.1.59
   (R)-3-Hydroxyoctadecanoyl-[acyl-carrier protein] -> H2O + trans-octadec-2-enoyl-[acyl-carrier protein]  (cytosol)

101. enoyl-[acyl-carrier-protein] reductase (NADH) (n-C18:0) (EAR180x), EC 1.3.1.9
   H+ + NADH + trans-octadec-2-enoyl-[acyl-carrier protein] -> NAD+ + Octadecanoyl-ACP (n-C18:0ACP)  (cytosol)

Genes: ERR1204057.contigs.RAST.CDS.1513, ERR1204057.contigs.RAST.CDS.1460, ERR1204057.contigs.RAST.CDS.1244, ERR1204057.contigs.RAST.CDS.1933, ERR1204057.contigs.RAST.CDS.2852, ERR1204057.contigs.RAST.CDS.2241, ERR1204057.contigs.RAST.CDS.1308, ERR1204057.contigs.RAST.CDS.1652, ERR1204057.contigs.RAST.CDS.2359, ERR1204057.contigs.RAST.CDS.1859, ERR1204057.contigs.RAST.CDS.840, ERR1204057.contigs.RAST.CDS.1648, ERR1204057.contigs.RAST.CDS.1653, ERR1204057.contigs.RAST.CDS.1689